Arginine and proline metabolism in Synechocystis sp. PCC 6803
Subsystem of data_sd07_AG (SysBioInra/RBApy), a genome-scale metabolic model of Synechocystis sp. PCC 6803. It holds 31 reactions and 29 genes.

1. Aminobutyraldehyde dehydrogenase, EC 1.2.1.19
   Nicotinamide adenine dinucleotide + H2O + 4-Aminobutanal → 2 H+ + Nicotinamide adenine dinucleotide - reduced + 4-Aminobutanoate  (cytosplasm)
   Genes: slr0091

2. amidase, EC 3.5.1.4
   H2O + 4-Guanidinobutanamide → Ammonium + 4-Guanidinobutanoate  (cytosplasm)
   Genes: sll0828

3. arginine decarboxylase, EC 4.1.1.19
   H+ + L-Arginine → CO2 + Agmatine  (cytosplasm)
   Genes: (slr0662) or (slr1312)

4. agmatinase, EC 3.5.3.11
   H2O + Agmatine → Putrescine + Urea  (cytosplasm)
   Genes: (sll1077) or (sll0228)

5. spermidine synthase, EC 2.5.1.16
   Putrescine + S-Adenosylmethioninamine → H+ + 5-Methylthioadenosine + Spermidine  (cytosplasm)

6. Arginyl-tRNA synthetase, EC 6.1.1.19
   ATP + L-Arginine + tRNA(Arg) → Diphosphate + AMP + L-Arginyl-tRNA(Arg)  (cytosplasm)
   Genes: sll0502

7. glycine hydroxymethyltransferase, reversible, EC 2.1.2.1
   5,6,7,8-Tetrahydrofolate + L-Serine ⇌ H2O + Glycine + 5,10-Methylenetetrahydrofolate  (cytosplasm)
   Genes: sll1931

8. Glycine Cleavage System, EC 1.4.4.2
   Nicotinamide adenine dinucleotide + 5,6,7,8-Tetrahydrofolate + Glycine → Nicotinamide adenine dinucleotide - reduced + CO2 + Ammonium + 5,10-Methylenetetrahydrofolate  (cytosplasm)
   Genes: slr0293 and sll0171 and slr0879 and slr1096

9. Glycyl-tRNA synthetase, EC 6.1.1.14
   ATP + Glycine + tRNA(Gly) → Diphosphate + AMP + Glycyl-tRNA(Gly)  (cytosplasm)
   Genes: slr0638 and slr0220

10. L-hydroxyproline reductase (NAD), EC 1.5.1.2
   2 H+ + Nicotinamide adenine dinucleotide - reduced + L-1-Pyrroline-3-hydroxy-5-carboxylate → Nicotinamide adenine dinucleotide + trans-4-Hydroxy-L-proline  (cytosplasm)
   Genes: slr0661

11. L-hydroxyproline reductase (NADP), EC 1.5.1.2
   2 H+ + Nicotinamide adenine dinucleotide phosphate - reduced + L-1-Pyrroline-3-hydroxy-5-carboxylate → Nicotinamide adenine dinucleotide phosphate + trans-4-Hydroxy-L-proline  (cytosplasm)
   Genes: slr0661

12. homoserine kinase, EC 2.7.1.39
   ATP + L-Homoserine → ADP + H+ + O-Phospho-L-homoserine  (cytosplasm)
   Genes: sll1760

13. threonine synthase, EC 4.2.3.1
   H2O + O-Phospho-L-homoserine → Phosphate + L-Threonine  (cytosplasm)
   Genes: (sll1172) or (sll1688)

14. L-threonine deaminase, EC 4.3.1.19
   L-Threonine → Ammonium + 2-Oxobutanoate  (cytosplasm)
   Genes: slr2072

15. Threonyl-tRNA synthetase, EC 6.1.1.3
   ATP + L-Threonine + tRNA(Thr) → Diphosphate + AMP + L-Threonyl-tRNA(Thr)  (cytosplasm)
   Genes: sll0078

16. N4-Acetylaminobutanal_NAD+ oxidoreductase, EC 1.2.1.3
   Nicotinamide adenine dinucleotide + H2O + N4-Acetylaminobutanal → 2 H+ + Nicotinamide adenine dinucleotide - reduced + 4-Acetamidobutanoate  (cytosplasm)
   Genes: slr0091

17. phosphoglycerate dehydrogenase reversible, EC 1.1.1.95
   Nicotinamide adenine dinucleotide + 3-Phospho-D-glycerate → H+ + Nicotinamide adenine dinucleotide - reduced + 3-Phosphohydroxypyruvate  (cytosplasm)
   Genes: sll1908

18. L-1-pyrroline-3-hydroxy-5-carboxylate dehydrogenase, EC 1.5.1.12
   Nicotinamide adenine dinucleotide + 2 H2O + L-1-Pyrroline-3-hydroxy-5-carboxylate → H+ + Nicotinamide adenine dinucleotide - reduced + L-erythro-4-Hydroxyglutamate  (cytosplasm)
   Genes: sll1561

19. L-erythro-4-Hydroxyglutamate_2-oxoglutarate aminotransferase, EC 2.6.1.1
   2-Oxoglutarate + L-erythro-4-Hydroxyglutamate → L-Glutamate + 4-Hydroxy-2-oxoglutarate  (cytosplasm)
   Genes: (sll0402) or (sll0480) or (slr0036)

20. L-Arginine deiminase, EC 3.5.3.6
   H2O + L-Arginine → Ammonium + L-Citrulline  (cytosplasm)
   Genes: sll1336

21. L-serine ammonia-lyase, EC 4.3.1.19
   L-Serine → Pyruvate + Ammonium  (cytosplasm)
   Genes: slr2072

22. Seryl-tRNA synthetase, EC 6.1.1.11
   ATP + L-Serine + tRNA(Ser) → Diphosphate + AMP + L-Seryl-tRNA(Ser)  (cytosplasm)
   Genes: slr1703

23. adenosylmethionine decarboxylase, EC 4.1.1.50
   H+ + S-Adenosyl-L-methionine → CO2 + S-Adenosylmethioninamine  (cytosplasm)

24. arginase, EC 3.5.3.1
   H2O + L-Arginine → Urea + Ornithine  (cytosplasm)
   Genes: sml0007

25. ornithine transaminase, EC 2.6.1.13
   2-Oxoglutarate + Ornithine → L-Glutamate + L-Glutamate 5-semialdehyde  (cytosplasm)

26. puta3, EC 1.5.1.12
   Nicotinamide adenine dinucleotide + H2O + L-Glutamate 5-semialdehyde → 2 H+ + Nicotinamide adenine dinucleotide - reduced + L-Glutamate  (cytosplasm)
   Genes: sll1561

27. 1-pyrroline-5-carboxylate dehydrogenase, EC 1.5.1.12
   Nicotinamide adenine dinucleotide + 2 H2O + 1-Pyrroline-5-carboxylate → H+ + Nicotinamide adenine dinucleotide - reduced + L-Glutamate  (cytosplasm)
   Genes: sll1561

28. pyrroline-5-carboxylate reductase(nadph), EC 1.5.1.2
   2 H+ + Nicotinamide adenine dinucleotide phosphate - reduced + 1-Pyrroline-5-carboxylate → Nicotinamide adenine dinucleotide phosphate + L-Proline  (cytosplasm)
   Genes: slr0661

29. Proline dehydrogenase, EC 1.5.99.8
   Flavin adenine dinucleotide oxidized + L-Proline → H+ + Flavin adenine dinucleotide reduced + 1-Pyrroline-5-carboxylate  (cytosplasm)
   Genes: sll1561

30. pyrroline-5-carboxylate reductase(nadh), EC 1.5.1.2
   2 H+ + Nicotinamide adenine dinucleotide - reduced + 1-Pyrroline-5-carboxylate → Nicotinamide adenine dinucleotide + L-Proline  (cytosplasm)
   Genes: slr0661

31. Prolyl-tRNA synthetase, EC 6.1.1.15
   ATP + L-Proline + tRNA(Pro) → Diphosphate + AMP + L-Prolyl-tRNA(Pro)  (cytosplasm)
   Genes: sll1425

Genes: slr0091, sll1077, sll0228, sll0828, slr0662, slr1312, sll0502, sll0402, sll0480, slr0036, sll1931, slr0293, sll0171, slr0879, slr1096, slr0638, slr0220, slr0661, sll1760, sll1561, sll1908, sll1425, sll1336, slr2072, slr1703, sll1172, sll1688, sll0078, sml0007